# Fatty acid metabolism - Klebsiella pneumoniae subsp. pneumoniae KPNIH32
KEGG pathway kpg01212
Organism: Klebsiella pneumoniae subsp. pneumoniae KPNIH32 (Prokaryotes > Bacteria > Enterobacteria > Klebsiella)
Projected from a reference pathway through KEGG orthologs, so not all of it need apply to this organism.
Class: Pathway map

## Fatty acid biosynthesis, elongation (module M00083, complete in this genome)
1) Acetyl-[acyl-carrier protein] + Malonyl-[acyl-carrier protein] => Acetoacetyl-[acp]. Acetyl-[acyl-carrier protein] + Malonyl-[acyl-carrier protein] <=> Acetoacetyl-[acp] + CO2 + Acyl-carrier protein (R04355, EC 2.3.1.179, 2.3.1.41). Catalysed by 3-oxoacyl-[acyl-carrier-protein] synthase I: KPNIH32_19430; 3-oxoacyl-[acyl-carrier-protein] synthase II: KPNIH32_10205, KPNIH32_13885.
2) Acetoacetyl-[acp] => (3R)-3-Hydroxybutanoyl-[acyl-carrier protein]. (3R)-3-Hydroxybutanoyl-[acyl-carrier protein] + NADP+ <=> Acetoacetyl-[acp] + NADPH + H+ (R04533, EC 1.1.1.100). Catalysed by 3-oxoacyl-[acyl-carrier protein] reductase: KPNIH32_05230, KPNIH32_07580, fabG (KPNIH32_10195), KPNIH32_13435.
3) (3R)-3-Hydroxybutanoyl-[acyl-carrier protein] => But-2-enoyl-[acyl-carrier protein]. (3R)-3-Hydroxybutanoyl-[acyl-carrier protein] <=> But-2-enoyl-[acyl-carrier protein] + H2O (R04428, EC 4.2.1.59). Catalysed by 3-hydroxyacyl-[acyl-carrier protein] dehydratase / trans-2-decenoyl-[acyl-carrier protein] isomerase: KPNIH32_09675; 3-hydroxyacyl-[acyl-carrier-protein] dehydratase: KPNIH32_04870.
4) But-2-enoyl-[acyl-carrier protein] => Butyryl-[acp]. Butyryl-[acp] + NAD+ <=> But-2-enoyl-[acyl-carrier protein] + NADH + H+ (R04429, EC 1.3.1.9). Catalysed by enoyl-[acyl-carrier protein] reductase I: KPNIH32_11270. Alternatively: Butyryl-[acp] + NADP+ <=> But-2-enoyl-[acyl-carrier protein] + NADPH + H+ (R04430, EC 1.3.1.10). Catalysed by enoyl-[acyl-carrier protein] reductase I: KPNIH32_11270.
5) Butyryl-[acp] + Malonyl-[acyl-carrier protein] => 3-Oxohexanoyl-[acp]. Butyryl-[acp] + Malonyl-[acyl-carrier protein] <=> 3-Oxohexanoyl-[acp] + CO2 + Acyl-carrier protein (R04952, EC 2.3.1.179, 2.3.1.41). Catalysed by 3-oxoacyl-[acyl-carrier-protein] synthase I: KPNIH32_19430; 3-oxoacyl-[acyl-carrier-protein] synthase II: KPNIH32_10205, KPNIH32_13885.
6) 3-Oxohexanoyl-[acp] => (3R)-3-Hydroxyhexanoyl-[acyl-carrier protein]. (3R)-3-Hydroxyhexanoyl-[acyl-carrier protein] + NADP+ <=> 3-Oxohexanoyl-[acp] + NADPH + H+ (R04953, EC 1.1.1.100). Catalysed by 3-oxoacyl-[acyl-carrier protein] reductase: KPNIH32_05230, KPNIH32_07580, fabG, KPNIH32_13435.
7) (3R)-3-Hydroxyhexanoyl-[acyl-carrier protein] => trans-Hex-2-enoyl-[acp]. (3R)-3-Hydroxyhexanoyl-[acyl-carrier protein] <=> trans-Hex-2-enoyl-[acp] + H2O (R04954, EC 4.2.1.59). Catalysed by 3-hydroxyacyl-[acyl-carrier protein] dehydratase / trans-2-decenoyl-[acyl-carrier protein] isomerase: KPNIH32_09675; 3-hydroxyacyl-[acyl-carrier-protein] dehydratase: KPNIH32_04870.
8) trans-Hex-2-enoyl-[acp] => Hexanoyl-[acp]. Hexanoyl-[acp] + NAD+ <=> trans-Hex-2-enoyl-[acp] + NADH + H+ (R04955, EC 1.3.1.9). Catalysed by enoyl-[acyl-carrier protein] reductase I: KPNIH32_11270. Alternatively: Hexanoyl-[acp] + NADP+ <=> trans-Hex-2-enoyl-[acp] + NADPH + H+ (R04956, EC 1.3.1.10). Catalysed by enoyl-[acyl-carrier protein] reductase I: KPNIH32_11270.
9) Hexanoyl-[acp] + Malonyl-[acyl-carrier protein] => 3-Oxooctanoyl-[acp]. Hexanoyl-[acp] + Malonyl-[acyl-carrier protein] <=> 3-Oxooctanoyl-[acp] + CO2 + Acyl-carrier protein (R04957, EC 2.3.1.179, 2.3.1.41). Catalysed by 3-oxoacyl-[acyl-carrier-protein] synthase I: KPNIH32_19430; 3-oxoacyl-[acyl-carrier-protein] synthase II: KPNIH32_10205, KPNIH32_13885.
10) 3-Oxooctanoyl-[acp] => (3R)-3-Hydroxyoctanoyl-[acyl-carrier protein]. (3R)-3-Hydroxyoctanoyl-[acyl-carrier protein] + NADP+ <=> 3-Oxooctanoyl-[acp] + NADPH + H+ (R04536, EC 1.1.1.100). Catalysed by 3-oxoacyl-[acyl-carrier protein] reductase: KPNIH32_05230, KPNIH32_07580, fabG, KPNIH32_13435.
11) (3R)-3-Hydroxyoctanoyl-[acyl-carrier protein] => trans-Oct-2-enoyl-[acp]. (3R)-3-Hydroxyoctanoyl-[acyl-carrier protein] <=> trans-Oct-2-enoyl-[acp] + H2O (R04537, EC 4.2.1.59). Catalysed by 3-hydroxyacyl-[acyl-carrier protein] dehydratase / trans-2-decenoyl-[acyl-carrier protein] isomerase: KPNIH32_09675; 3-hydroxyacyl-[acyl-carrier-protein] dehydratase: KPNIH32_04870.
12) trans-Oct-2-enoyl-[acp] => Octanoyl-[acp]. Octanoyl-[acp] + NAD+ <=> trans-Oct-2-enoyl-[acp] + NADH + H+ (R04958, EC 1.3.1.9). Catalysed by enoyl-[acyl-carrier protein] reductase I: KPNIH32_11270. Alternatively: Octanoyl-[acp] + NADP+ <=> trans-Oct-2-enoyl-[acp] + NADPH + H+ (R04959, EC 1.3.1.10). Catalysed by enoyl-[acyl-carrier protein] reductase I: KPNIH32_11270.
13) Octanoyl-[acp] + Malonyl-[acyl-carrier protein] => 3-Oxodecanoyl-[acp]. Octanoyl-[acp] + Malonyl-[acyl-carrier protein] <=> 3-Oxodecanoyl-[acp] + CO2 + Acyl-carrier protein (R04960, EC 2.3.1.179, 2.3.1.41). Catalysed by 3-oxoacyl-[acyl-carrier-protein] synthase I: KPNIH32_19430; 3-oxoacyl-[acyl-carrier-protein] synthase II: KPNIH32_10205, KPNIH32_13885.
14) 3-Oxodecanoyl-[acp] => (3R)-3-Hydroxydecanoyl-[acyl-carrier protein]. (3R)-3-Hydroxydecanoyl-[acyl-carrier protein] + NADP+ <=> 3-Oxodecanoyl-[acp] + NADPH (R04534, EC 1.1.1.100). Catalysed by 3-oxoacyl-[acyl-carrier protein] reductase: KPNIH32_05230, KPNIH32_07580, fabG, KPNIH32_13435.
15) (3R)-3-Hydroxydecanoyl-[acyl-carrier protein] => trans-Dec-2-enoyl-[acp]. (3R)-3-Hydroxydecanoyl-[acyl-carrier protein] <=> trans-Dec-2-enoyl-[acp] + H2O (R04535, EC 4.2.1.59). Catalysed by 3-hydroxyacyl-[acyl-carrier protein] dehydratase / trans-2-decenoyl-[acyl-carrier protein] isomerase: KPNIH32_09675; 3-hydroxyacyl-[acyl-carrier-protein] dehydratase: KPNIH32_04870.
16) trans-Dec-2-enoyl-[acp] => Decanoyl-[acp]. Decanoyl-[acp] + NAD+ <=> trans-Dec-2-enoyl-[acp] + NADH + H+ (R04961, EC 1.3.1.9). Catalysed by enoyl-[acyl-carrier protein] reductase I: KPNIH32_11270. Alternatively: Decanoyl-[acp] + NADP+ <=> trans-Dec-2-enoyl-[acp] + NADPH + H+ (R04962, EC 1.3.1.10). Catalysed by enoyl-[acyl-carrier protein] reductase I: KPNIH32_11270.
17) Decanoyl-[acp] + Malonyl-[acyl-carrier protein] => 3-Oxododecanoyl-[acp]. Decanoyl-[acp] + Malonyl-[acyl-carrier protein] <=> 3-Oxododecanoyl-[acp] + CO2 + Acyl-carrier protein (R04963, EC 2.3.1.179, 2.3.1.41). Catalysed by 3-oxoacyl-[acyl-carrier-protein] synthase I: KPNIH32_19430; 3-oxoacyl-[acyl-carrier-protein] synthase II: KPNIH32_10205, KPNIH32_13885.
18) 3-Oxododecanoyl-[acp] => (3R)-3-Hydroxydodecanoyl-[acyl-carrier protein]. (3R)-3-Hydroxydodecanoyl-[acyl-carrier protein] + NADP+ <=> 3-Oxododecanoyl-[acp] + NADPH + H+ (R04964, EC 1.1.1.100). Catalysed by 3-oxoacyl-[acyl-carrier protein] reductase: KPNIH32_05230, KPNIH32_07580, fabG, KPNIH32_13435.
19) (3R)-3-Hydroxydodecanoyl-[acyl-carrier protein] => trans-Dodec-2-enoyl-[acp]. (3R)-3-Hydroxydodecanoyl-[acyl-carrier protein] <=> trans-Dodec-2-enoyl-[acp] + H2O (R04965, EC 4.2.1.59). Catalysed by 3-hydroxyacyl-[acyl-carrier protein] dehydratase / trans-2-decenoyl-[acyl-carrier protein] isomerase: KPNIH32_09675; 3-hydroxyacyl-[acyl-carrier-protein] dehydratase: KPNIH32_04870.
20) trans-Dodec-2-enoyl-[acp] => Dodecanoyl-[acyl-carrier protein]. Dodecanoyl-[acyl-carrier protein] + NAD+ <=> trans-Dodec-2-enoyl-[acp] + NADH + H+ (R04724, EC 1.3.1.9). Catalysed by enoyl-[acyl-carrier protein] reductase I: KPNIH32_11270. Alternatively: Dodecanoyl-[acyl-carrier protein] + NADP+ <=> trans-Dodec-2-enoyl-[acp] + NADPH + H+ (R04725, EC 1.3.1.10). Catalysed by enoyl-[acyl-carrier protein] reductase I: KPNIH32_11270.
21) Dodecanoyl-[acyl-carrier protein] + Malonyl-[acyl-carrier protein] => 3-Oxotetradecanoyl-[acp]. Dodecanoyl-[acyl-carrier protein] + Malonyl-[acyl-carrier protein] <=> 3-Oxotetradecanoyl-[acp] + CO2 + Acyl-carrier protein (R04726, EC 2.3.1.179, 2.3.1.41). Catalysed by 3-oxoacyl-[acyl-carrier-protein] synthase I: KPNIH32_19430; 3-oxoacyl-[acyl-carrier-protein] synthase II: KPNIH32_10205, KPNIH32_13885.
22) 3-Oxotetradecanoyl-[acp] => (3R)-3-Hydroxytetradecanoyl-[acyl-carrier protein]. (3R)-3-Hydroxytetradecanoyl-[acyl-carrier protein] + NADP+ <=> 3-Oxotetradecanoyl-[acp] + NADPH + H+ (R04566, EC 1.1.1.100). Catalysed by 3-oxoacyl-[acyl-carrier protein] reductase: KPNIH32_05230, KPNIH32_07580, fabG, KPNIH32_13435.
23) (3R)-3-Hydroxytetradecanoyl-[acyl-carrier protein] => trans-Tetradec-2-enoyl-[acp]. (3R)-3-Hydroxytetradecanoyl-[acyl-carrier protein] <=> trans-Tetradec-2-enoyl-[acp] + H2O (R04568, EC 4.2.1.59). Catalysed by 3-hydroxyacyl-[acyl-carrier protein] dehydratase / trans-2-decenoyl-[acyl-carrier protein] isomerase: KPNIH32_09675; 3-hydroxyacyl-[acyl-carrier-protein] dehydratase: KPNIH32_04870.
24) trans-Tetradec-2-enoyl-[acp] => Tetradecanoyl-[acp]. Tetradecanoyl-[acp] + NAD+ <=> trans-Tetradec-2-enoyl-[acp] + NADH + H+ (R04966, EC 1.3.1.9). Catalysed by enoyl-[acyl-carrier protein] reductase I: KPNIH32_11270. Alternatively: Tetradecanoyl-[acp] + NADP+ <=> trans-Tetradec-2-enoyl-[acp] + NADPH + H+ (R04967, EC 1.3.1.10). Catalysed by enoyl-[acyl-carrier protein] reductase I: KPNIH32_11270.
25) Tetradecanoyl-[acp] + Malonyl-[acyl-carrier protein] => 3-Oxohexadecanoyl-[acp]. Tetradecanoyl-[acp] + Malonyl-[acyl-carrier protein] <=> 3-Oxohexadecanoyl-[acp] + CO2 + Acyl-carrier protein (R04968, EC 2.3.1.179, 2.3.1.41). Catalysed by 3-oxoacyl-[acyl-carrier-protein] synthase I: KPNIH32_19430; 3-oxoacyl-[acyl-carrier-protein] synthase II: KPNIH32_10205, KPNIH32_13885.
26) 3-Oxohexadecanoyl-[acp] => (3R)-3-Hydroxypalmitoyl-[acyl-carrier protein]. (3R)-3-Hydroxypalmitoyl-[acyl-carrier protein] + NADP+ <=> 3-Oxohexadecanoyl-[acp] + NADPH + H+ (R04543, EC 1.1.1.100). Catalysed by 3-oxoacyl-[acyl-carrier protein] reductase: KPNIH32_05230, KPNIH32_07580, fabG, KPNIH32_13435.
27) (3R)-3-Hydroxypalmitoyl-[acyl-carrier protein] => trans-Hexadec-2-enoyl-[acp]. (3R)-3-Hydroxypalmitoyl-[acyl-carrier protein] <=> trans-Hexadec-2-enoyl-[acp] + H2O (R04544, EC 4.2.1.59). Catalysed by 3-hydroxyacyl-[acyl-carrier protein] dehydratase / trans-2-decenoyl-[acyl-carrier protein] isomerase: KPNIH32_09675; 3-hydroxyacyl-[acyl-carrier-protein] dehydratase: KPNIH32_04870.
28) trans-Hexadec-2-enoyl-[acp] => Hexadecanoyl-[acp]. Hexadecanoyl-[acp] + NAD+ <=> trans-Hexadec-2-enoyl-[acp] + NADH + H+ (R04969, EC 1.3.1.9). Catalysed by enoyl-[acyl-carrier protein] reductase I: KPNIH32_11270. Alternatively: Hexadecanoyl-[acp] + NADP+ <=> trans-Hexadec-2-enoyl-[acp] + NADPH + H+ (R04970, EC 1.3.1.10). Catalysed by enoyl-[acyl-carrier protein] reductase I: KPNIH32_11270.

## beta-Oxidation (module M00087, complete in this genome)
1) Palmitoyl-CoA => trans-Hexadec-2-enoyl-CoA. Palmitoyl-CoA + FAD <=> trans-Hexadec-2-enoyl-CoA + FADH2 (R01279, EC 1.3.99.-). Catalysed by acyl-CoA dehydrogenase: fadE (KPNIH32_05080).
2) trans-Hexadec-2-enoyl-CoA <=> (S)-3-Hydroxyhexadecanoyl-CoA. (S)-3-Hydroxyhexadecanoyl-CoA <=> trans-Hexadec-2-enoyl-CoA + H2O (R04738, EC 4.2.1.17). Catalysed by enoyl-CoA hydratase: KPNIH32_12180; 3-hydroxyacyl-CoA dehydrogenase / enoyl-CoA hydratase / 3-hydroxybutyryl-CoA epimerase: fadJ (KPNIH32_19480); 3-hydroxyacyl-CoA dehydrogenase / enoyl-CoA hydratase / 3-hydroxybutyryl-CoA epimerase / enoyl-CoA isomerase: fadB (KPNIH32_01015).
3) (S)-3-Hydroxyhexadecanoyl-CoA <=> 3-Oxopalmitoyl-CoA. (S)-3-Hydroxyhexadecanoyl-CoA + NAD+ <=> 3-Oxopalmitoyl-CoA + NADH + H+ (R04737, EC 1.1.1.35). Catalysed by 3-hydroxyacyl-CoA dehydrogenase / enoyl-CoA hydratase / 3-hydroxybutyryl-CoA epimerase: fadJ; 3-hydroxyacyl-CoA dehydrogenase / enoyl-CoA hydratase / 3-hydroxybutyryl-CoA epimerase / enoyl-CoA isomerase: fadB.
4) 3-Oxopalmitoyl-CoA <=> Tetradecanoyl-CoA + Acetyl-CoA. Tetradecanoyl-CoA + Acetyl-CoA <=> CoA + 3-Oxopalmitoyl-CoA (R03991, EC 2.3.1.16). Catalysed by acetyl-CoA acyltransferase: fadA (KPNIH32_01010), fadI (KPNIH32_19485).
5) Tetradecanoyl-CoA => trans-Tetradec-2-enoyl-CoA. Tetradecanoyl-CoA + FAD <=> trans-Tetradec-2-enoyl-CoA + FADH2 (R03990, EC 1.3.99.-). Catalysed by acyl-CoA dehydrogenase: fadE.
6) trans-Tetradec-2-enoyl-CoA <=> (S)-3-Hydroxytetradecanoyl-CoA. (S)-3-Hydroxytetradecanoyl-CoA <=> trans-Tetradec-2-enoyl-CoA + H2O (R04740, EC 4.2.1.17). Catalysed by enoyl-CoA hydratase: KPNIH32_12180; 3-hydroxyacyl-CoA dehydrogenase / enoyl-CoA hydratase / 3-hydroxybutyryl-CoA epimerase: fadJ; 3-hydroxyacyl-CoA dehydrogenase / enoyl-CoA hydratase / 3-hydroxybutyryl-CoA epimerase / enoyl-CoA isomerase: fadB.
7) (S)-3-Hydroxytetradecanoyl-CoA <=> 3-Oxotetradecanoyl-CoA. (S)-3-Hydroxytetradecanoyl-CoA + NAD+ <=> 3-Oxotetradecanoyl-CoA + NADH (R04739, EC 1.1.1.35). Catalysed by 3-hydroxyacyl-CoA dehydrogenase / enoyl-CoA hydratase / 3-hydroxybutyryl-CoA epimerase: fadJ; 3-hydroxyacyl-CoA dehydrogenase / enoyl-CoA hydratase / 3-hydroxybutyryl-CoA epimerase / enoyl-CoA isomerase: fadB.
8) 3-Oxotetradecanoyl-CoA <=> Lauroyl-CoA + Acetyl-CoA. Lauroyl-CoA + Acetyl-CoA <=> CoA + 3-Oxotetradecanoyl-CoA (R03858, EC 2.3.1.16). Catalysed by acetyl-CoA acyltransferase: fadA, fadI.
9) Lauroyl-CoA => 2-trans-Dodecenoyl-CoA. Lauroyl-CoA + FAD <=> 2-trans-Dodecenoyl-CoA + FADH2 (R03857, EC 1.3.99.-). Catalysed by acyl-CoA dehydrogenase: fadE.
10) 2-trans-Dodecenoyl-CoA <=> (S)-3-Hydroxydodecanoyl-CoA. (S)-3-Hydroxydodecanoyl-CoA <=> 2-trans-Dodecenoyl-CoA + H2O (R04170, EC 4.2.1.17). Catalysed by enoyl-CoA hydratase: KPNIH32_12180; 3-hydroxyacyl-CoA dehydrogenase / enoyl-CoA hydratase / 3-hydroxybutyryl-CoA epimerase: fadJ; 3-hydroxyacyl-CoA dehydrogenase / enoyl-CoA hydratase / 3-hydroxybutyryl-CoA epimerase / enoyl-CoA isomerase: fadB.
11) (S)-3-Hydroxydodecanoyl-CoA <=> 3-Oxododecanoyl-CoA. (S)-3-Hydroxydodecanoyl-CoA + NAD+ <=> 3-Oxododecanoyl-CoA + NADH + H+ (R04741, EC 1.1.1.35). Catalysed by 3-hydroxyacyl-CoA dehydrogenase / enoyl-CoA hydratase / 3-hydroxybutyryl-CoA epimerase: fadJ; 3-hydroxyacyl-CoA dehydrogenase / enoyl-CoA hydratase / 3-hydroxybutyryl-CoA epimerase / enoyl-CoA isomerase: fadB.
12) 3-Oxododecanoyl-CoA <=> Decanoyl-CoA + Acetyl-CoA. Decanoyl-CoA + Acetyl-CoA <=> CoA + 3-Oxododecanoyl-CoA (R04742, EC 2.3.1.16). Catalysed by acetyl-CoA acyltransferase: fadA, fadI.
13) Decanoyl-CoA => trans-Dec-2-enoyl-CoA. Decanoyl-CoA + FAD <=> trans-Dec-2-enoyl-CoA + FADH2 (R04754, EC 1.3.99.-). Catalysed by acyl-CoA dehydrogenase: fadE.
14) trans-Dec-2-enoyl-CoA <=> (S)-Hydroxydecanoyl-CoA. (S)-Hydroxydecanoyl-CoA <=> trans-Dec-2-enoyl-CoA + H2O (R04744, EC 4.2.1.17). Catalysed by enoyl-CoA hydratase: KPNIH32_12180; 3-hydroxyacyl-CoA dehydrogenase / enoyl-CoA hydratase / 3-hydroxybutyryl-CoA epimerase: fadJ; 3-hydroxyacyl-CoA dehydrogenase / enoyl-CoA hydratase / 3-hydroxybutyryl-CoA epimerase / enoyl-CoA isomerase: fadB.
15) (S)-Hydroxydecanoyl-CoA <=> 3-Oxodecanoyl-CoA. Reaction R04743. No gene is listed for this step.
16) 3-Oxodecanoyl-CoA <=> Octanoyl-CoA + Acetyl-CoA. Octanoyl-CoA + Acetyl-CoA <=> CoA + 3-Oxodecanoyl-CoA (R03778, EC 2.3.1.16). Catalysed by acetyl-CoA acyltransferase: fadA, fadI.
17) Octanoyl-CoA => trans-Oct-2-enoyl-CoA. Octanoyl-CoA + FAD <=> trans-Oct-2-enoyl-CoA + FADH2 (R03777, EC 1.3.99.-). Catalysed by acyl-CoA dehydrogenase: fadE.
18) trans-Oct-2-enoyl-CoA <=> (S)-3-Hydroxyoctanoyl-CoA. (S)-3-Hydroxyoctanoyl-CoA <=> trans-Oct-2-enoyl-CoA + H2O (R04746, EC 4.2.1.17). Catalysed by enoyl-CoA hydratase: KPNIH32_12180; 3-hydroxyacyl-CoA dehydrogenase / enoyl-CoA hydratase / 3-hydroxybutyryl-CoA epimerase: fadJ; 3-hydroxyacyl-CoA dehydrogenase / enoyl-CoA hydratase / 3-hydroxybutyryl-CoA epimerase / enoyl-CoA isomerase: fadB.
19) (S)-3-Hydroxyoctanoyl-CoA <=> 3-Oxooctanoyl-CoA. (S)-3-Hydroxyoctanoyl-CoA + NAD+ <=> 3-Oxooctanoyl-CoA + NADH + H+ (R04745, EC 1.1.1.35). Catalysed by 3-hydroxyacyl-CoA dehydrogenase / enoyl-CoA hydratase / 3-hydroxybutyryl-CoA epimerase: fadJ; 3-hydroxyacyl-CoA dehydrogenase / enoyl-CoA hydratase / 3-hydroxybutyryl-CoA epimerase / enoyl-CoA isomerase: fadB.
20) 3-Oxooctanoyl-CoA <=> Hexanoyl-CoA + Acetyl-CoA. Hexanoyl-CoA + Acetyl-CoA <=> CoA + 3-Oxooctanoyl-CoA (R04747, EC 2.3.1.16). Catalysed by acetyl-CoA acyltransferase: fadA, fadI.
21) Hexanoyl-CoA => trans-Hex-2-enoyl-CoA. Hexanoyl-CoA + FAD <=> trans-Hex-2-enoyl-CoA + FADH2 (R04751, EC 1.3.99.-). Catalysed by acyl-CoA dehydrogenase: fadE.
22) trans-Hex-2-enoyl-CoA <=> (S)-Hydroxyhexanoyl-CoA. (S)-Hydroxyhexanoyl-CoA <=> trans-Hex-2-enoyl-CoA + H2O (R04749, EC 4.2.1.17). Catalysed by enoyl-CoA hydratase: KPNIH32_12180; 3-hydroxyacyl-CoA dehydrogenase / enoyl-CoA hydratase / 3-hydroxybutyryl-CoA epimerase: fadJ; 3-hydroxyacyl-CoA dehydrogenase / enoyl-CoA hydratase / 3-hydroxybutyryl-CoA epimerase / enoyl-CoA isomerase: fadB.
23) (S)-Hydroxyhexanoyl-CoA <=> 3-Oxohexanoyl-CoA. (S)-Hydroxyhexanoyl-CoA + NAD+ <=> 3-Oxohexanoyl-CoA + NADH + H+ (R04748, EC 1.1.1.35). Catalysed by 3-hydroxyacyl-CoA dehydrogenase / enoyl-CoA hydratase / 3-hydroxybutyryl-CoA epimerase: fadJ; 3-hydroxyacyl-CoA dehydrogenase / enoyl-CoA hydratase / 3-hydroxybutyryl-CoA epimerase / enoyl-CoA isomerase: fadB.
24) 3-Oxohexanoyl-CoA <=> Butanoyl-CoA + Acetyl-CoA. Acetyl-CoA + Butanoyl-CoA <=> CoA + 3-Oxohexanoyl-CoA (R01177, EC 2.3.1.16, 2.3.1.9). Catalysed by acetyl-CoA C-acetyltransferase: KPNIH32_13430, KPNIH32_15345, KPNIH32_22665; acetyl-CoA acyltransferase: fadA, fadI.
25) Butanoyl-CoA <=> Crotonoyl-CoA. Butanoyl-CoA + FAD <=> FADH2 + Crotonoyl-CoA (R01175, EC 1.3.99.-). Catalysed by acyl-CoA dehydrogenase: fadE.
26) Crotonoyl-CoA <=> (S)-3-Hydroxybutanoyl-CoA. (S)-3-Hydroxybutanoyl-CoA <=> Crotonoyl-CoA + H2O (R03026, EC 4.2.1.17). Catalysed by enoyl-CoA hydratase: KPNIH32_12180; 3-hydroxyacyl-CoA dehydrogenase / enoyl-CoA hydratase / 3-hydroxybutyryl-CoA epimerase: fadJ; 3-hydroxyacyl-CoA dehydrogenase / enoyl-CoA hydratase / 3-hydroxybutyryl-CoA epimerase / enoyl-CoA isomerase: fadB.
27) (S)-3-Hydroxybutanoyl-CoA <=> Acetoacetyl-CoA. (S)-3-Hydroxybutanoyl-CoA + NAD+ <=> Acetoacetyl-CoA + NADH + H+ (R01975, EC 1.1.1.35). Catalysed by 3-hydroxyacyl-CoA dehydrogenase / enoyl-CoA hydratase / 3-hydroxybutyryl-CoA epimerase: fadJ; 3-hydroxyacyl-CoA dehydrogenase / enoyl-CoA hydratase / 3-hydroxybutyryl-CoA epimerase / enoyl-CoA isomerase: fadB.
28) Acetoacetyl-CoA <=> Acetyl-CoA. 2 Acetyl-CoA <=> CoA + Acetoacetyl-CoA (R00238, EC 2.3.1.16, 2.3.1.9). Catalysed by acetyl-CoA C-acetyltransferase: KPNIH32_13430, KPNIH32_15345, KPNIH32_22665; acetyl-CoA acyltransferase: fadA, fadI.

## Fatty acid biosynthesis, initiation (module M00082, complete in this genome)
1) Acetyl-CoA => Malonyl-CoA. ATP + Acetyl-CoA + HCO3- <=> ADP + Orthophosphate + Malonyl-CoA (R00742, EC 6.4.1.2). Catalysed by acetyl-CoA carboxylase, biotin carboxylase subunit: KPNIH32_25040; acetyl-CoA carboxylase carboxyl transferase subunit alpha: KPNIH32_04895; acetyl-CoA carboxylase carboxyl transferase subunit beta: KPNIH32_19395; acetyl-CoA carboxylase biotin carboxyl carrier protein: KPNIH32_25035.
2) Malonyl-CoA => Malonyl-[acyl-carrier protein]. Malonyl-CoA + Acyl-carrier protein <=> CoA + Malonyl-[acyl-carrier protein] (R01626, EC 2.3.1.39). Catalysed by [acyl-carrier-protein] S-malonyltransferase: KPNIH32_10190.
3) From the substrate of step 1: Acetyl-CoA => Acetyl-[acyl-carrier protein]. Reaction R01624. No gene is listed for this step.
4) Acetyl-[acyl-carrier protein] + Malonyl-[acyl-carrier protein] => Acetoacetyl-[acp]. Reaction R04355 (KPNIH32_19430, KPNIH32_10205, KPNIH32_13885), as in step 1 of module M00083.
- Alternative to steps 3-4: Acetyl-CoA + Malonyl-[acyl-carrier protein] => Acetoacetyl-[acp]. Acetyl-CoA + Malonyl-[acyl-carrier protein] <=> Acetoacetyl-[acp] + CoA + CO2 (R10707, EC 2.3.1.180). Catalysed by 3-oxoacyl-[acyl-carrier-protein] synthase III: KPNIH32_10185.

## Further reactions
- Hexadecanoic acid => Palmitoyl-CoA. ATP + Hexadecanoic acid + CoA <=> AMP + Palmitoyl-CoA + Diphosphate (R01280, EC 6.2.1.3). Catalysed by long-chain-fatty-acid---CoA ligase: KPNIH32_16800.
- Hexadecanoyl-[acp] => 3-Oxostearoyl-[acp]. Hexadecanoyl-[acp] + Malonyl-[acyl-carrier protein] <=> 3-Oxostearoyl-[acp] + Acyl-carrier protein + CO2 (R07762, EC 2.3.1.179, 2.3.1.41). Catalysed by 3-oxoacyl-[acyl-carrier-protein] synthase I: KPNIH32_19430; 3-oxoacyl-[acyl-carrier-protein] synthase II: KPNIH32_10205, KPNIH32_13885.
- 3-Oxostearoyl-[acp] => (3R)-3-Hydroxyoctadecanoyl-[acyl-carrier protein]. 3-Oxostearoyl-[acp] + NADPH + H+ <=> (3R)-3-Hydroxyoctadecanoyl-[acyl-carrier protein] + NADP+ (R07763, EC 1.1.1.100). Catalysed by 3-oxoacyl-[acyl-carrier protein] reductase: KPNIH32_05230, KPNIH32_07580, fabG, KPNIH32_13435.
- (3R)-3-Hydroxyoctadecanoyl-[acyl-carrier protein] => (2E)-Octadecenoyl-[acp]. (3R)-3-Hydroxyoctadecanoyl-[acyl-carrier protein] <=> (2E)-Octadecenoyl-[acp] + H2O (R07764, EC 2.3.1.-, 4.2.1.-). Catalysed by 3-hydroxyacyl-[acyl-carrier-protein] dehydratase: KPNIH32_04870.
- (2E)-Octadecenoyl-[acp] => Octadecanoyl-[acyl-carrier protein]. (2E)-Octadecenoyl-[acp] + NADH + H+ <=> Octadecanoyl-[acyl-carrier protein] + NAD+ (R07765, EC 1.3.1.9). Catalysed by enoyl-[acyl-carrier protein] reductase I: KPNIH32_11270.

## Modules complete in this genome
- beta-Oxidation, acyl-CoA synthesis (M00086)
- Fatty acid biosynthesis, initiation (M00082)
- Fatty acid biosynthesis, elongation (M00083)
- beta-Oxidation (M00087)
